Pathway: alpha-Linolenic acid metabolism - Bacillus anthracis A16
KEGG pathway bant00592
Organism: Bacillus anthracis A16 (Prokaryotes > Bacteria > Bacilli > Bacillus)
Projected from a reference pathway through KEGG orthologs, so not all of it need apply to this organism.
Class: Metabolism > Lipid metabolism

Reactions:
* 3-Oxo-OPC8-CoA => OPC6-CoA. OPC6-CoA + Acetyl-CoA <=> CoA + 3-Oxo-OPC8-CoA (R07891, EC 2.3.1.16). Catalysed by acetyl-CoA acyltransferase: A16_52640.
* 3-Oxo-OPC6-CoA => OPC4-CoA. OPC4-CoA + Acetyl-CoA <=> CoA + 3-Oxo-OPC6-CoA (R07895, EC 2.3.1.16). Catalysed by acetyl-CoA acyltransferase: A16_52640.
* 3-Oxo-OPC4-CoA => (+)-7-Isojasmonic acid CoA. (+)-7-Isojasmonic acid CoA + Acetyl-CoA <=> CoA + 3-Oxo-OPC4-CoA (R07899, EC 2.3.1.16). Catalysed by acetyl-CoA acyltransferase: A16_52640.

Compounds on the reference map, across all species:
Phosphatidylcholine; (9S,13S,15Z)-12-Oxophyto-10,15-dienoate; (9Z,15Z)-(13S)-12,13-Epoxyoctadeca-9,11,15-trienoic acid; (9S,13S,15Z)-12-Oxo-10,11-dihydrophyto-15-enoate; 13(S)-HPOT; (9Z,12Z,15Z)-Octadecatrienoic acid; (-)-Jasmonic acid; 3-Hexenol; Methyl jasmonate; Stearidonic acid; Traumatic acid; Traumatin; 3-Hexenal; 12-Oxo-9(Z)-dodecenoic acid; 13(S)-HOT; (+)-7-Isojasmonic acid; (+)-7-Isomethyljasmonate; Etherolenic acid; Colnelenic acid; 9(S)-HPOT; 9-Oxononanoic acid; 3,6-Nonadienal; 9,10-EOT; 10-OPDA; 9(S)-HOT; OPC8-CoA; trans-2-Enoyl-OPC8-CoA; 3-Oxo-OPC8-CoA; OPC6-CoA; trans-2-Enoyl-OPC6-CoA; 3-Oxo-OPC6-CoA; OPC4-CoA; trans-2-Enoyl-OPC4-CoA; 3-Oxo-OPC4-CoA; (+)-7-Isojasmonic acid CoA; 2(R)-HPOT; 2(R)-HOT; Heptadecatrienal; Norlinolenic acid; Volicitin; 17-Hydroxylinolenic acid; (3Z)-Hex-3-en-1-yl acetate; 9-Hydroxy-12-oxo-10(E),15(Z)-octadecadienoic acid; 9-Hydroxy-12-oxo-15(Z)-octadecenoic acid
